A KEGG organism pathway
Organism: Clostridioides difficile 630Derm (Prokaryotes > Bacteria > Clostridia > Clostridioides)
Genes are placed on KEGG's reference pathway by orthology. The organism may not use every step.

[Reaction sequence 1 (genes listed for only part of it)]
(1) Pyruvate + Thiamin diphosphate => 2-(alpha-Hydroxyethyl)thiamine diphosphate. Reaction R00014. No gene is listed for this step.
(2) 2-(alpha-Hydroxyethyl)thiamine diphosphate + Enzyme N6-(lipoyl)lysine => [Dihydrolipoyllysine-residue acetyltransferase] S-acetyldihydrolipoyllysine + Thiamin diphosphate. Reaction R03270. No gene is listed for this step.
(3) [Dihydrolipoyllysine-residue acetyltransferase] S-acetyldihydrolipoyllysine <=> Acetyl-CoA + Enzyme N6-(dihydrolipoyl)lysine. Acetyl-CoA + Enzyme N6-(dihydrolipoyl)lysine <=> CoA + [Dihydrolipoyllysine-residue acetyltransferase] S-acetyldihydrolipoyllysine (R02569, EC 2.3.1.12). Catalysed by pyruvate dehydrogenase E2 component (dihydrolipoyllysine-residue acetyltransferase): acoC (CD630DERM_00380).
- Alternative to steps 1-3: Pyruvate => Acetyl-CoA. Pyruvate + CoA + NAD+ <=> Acetyl-CoA + CO2 + NADH + H+ (R00209, EC 1.2.1.104). Catalysed by dihydrolipoyl dehydrogenase: acoL (CD630DERM_00390), CD630DERM_07230; pyruvate dehydrogenase E2 component (dihydrolipoyllysine-residue acetyltransferase): acoC. Alternatively: 2 Reduced ferredoxin + Acetyl-CoA + CO2 + 2 H+ <=> 2 Oxidized ferredoxin + Pyruvate + CoA (R01196, EC 1.2.7.1, 1.2.7.11). Catalysed by 2-oxoglutarate/2-oxoacid ferredoxin oxidoreductase subunit alpha: CD630DERM_01160, CD630DERM_21990, CD630DERM_24290; 2-oxoglutarate/2-oxoacid ferredoxin oxidoreductase subunit beta: CD630DERM_01170, CD630DERM_21980, CD630DERM_24280; pyruvate-ferredoxin/flavodoxin oxidoreductase: pfo (CD630DERM_26820). Alternatively: Pyruvate + CoA + Oxidized flavodoxin <=> Acetyl-CoA + CO2 + Reduced flavodoxin (R10866, EC 1.2.8.1). Catalysed by pyruvate-ferredoxin/flavodoxin oxidoreductase: pfo.
(4) Enzyme N6-(dihydrolipoyl)lysine <=> Enzyme N6-(lipoyl)lysine. Enzyme N6-(dihydrolipoyl)lysine + NAD+ <=> Enzyme N6-(lipoyl)lysine + NADH + H+ (R07618, EC 1.8.1.4). Catalysed by dihydrolipoyl dehydrogenase: acoL, CD630DERM_07230.

[Reaction sequence 2 (genes listed for only part of it)]
(1) Acetyl-CoA + Oxaloacetate <=> Citrate. Reaction R00351. No gene is listed for this step.
(2) Citrate <=> Isocitrate. Citrate <=> cis-Aconitate + H2O (R01325, EC 4.2.1.3). Catalysed by aconitate hydratase: acnB (CD630DERM_08330). Then: Isocitrate <=> cis-Aconitate + H2O (R01900, EC 4.2.1.3). Catalysed by aconitate hydratase: acnB. Alternatively: Citrate <=> Isocitrate (R01324, EC 4.2.1.3). Catalysed by aconitate hydratase: acnB.
(3) Isocitrate <=> 2-Oxoglutarate. Isocitrate + NAD+ <=> 2-Oxoglutarate + CO2 + NADH + H+ (R00709, EC 1.1.1.41). Catalysed by isocitrate dehydrogenase (NAD+): icd (CD630DERM_08340).
(4) 2-Oxoglutarate + Enzyme N6-(lipoyl)lysine => [Dihydrolipoyllysine-residue succinyltransferase] S-succinyldihydrolipoyllysine. Reaction R00621 then R03316 or R01700. No gene is listed for this step.
(5) [Dihydrolipoyllysine-residue succinyltransferase] S-succinyldihydrolipoyllysine <=> Succinyl-CoA + Enzyme N6-(dihydrolipoyl)lysine. Reaction R02570. No gene is listed for this step.
(6) Enzyme N6-(dihydrolipoyl)lysine <=> Enzyme N6-(lipoyl)lysine. Reaction R07618 (acoL, CD630DERM_07230), as in step 4 of reaction sequence 1.
- Alternative to steps 4-5: 2-Oxoglutarate <=> Succinyl-CoA. 2 Reduced ferredoxin + Succinyl-CoA + CO2 + 2 H+ <=> 2 Oxidized ferredoxin + 2-Oxoglutarate + CoA (R01197, EC 1.2.7.11, 1.2.7.3). Catalysed by 2-oxoglutarate/2-oxoacid ferredoxin oxidoreductase subunit alpha: CD630DERM_01160, CD630DERM_21990, CD630DERM_24290; 2-oxoglutarate/2-oxoacid ferredoxin oxidoreductase subunit beta: CD630DERM_01170, CD630DERM_21980, CD630DERM_24280; 2-oxoglutarate ferredoxin oxidoreductase subunit delta: CD630DERM_01150, CD630DERM_21991, CD630DERM_24291; 2-oxoglutarate ferredoxin oxidoreductase subunit gamma: CD630DERM_01180, CD630DERM_21970, CD630DERM_24270.
(7) Succinyl-CoA <=> Succinate. Succinyl-CoA + Acetate <=> Acetyl-CoA + Succinate (R10343, EC 2.8.3.18). Catalysed by succinyl-CoA:acetate CoA-transferase: cat1 (CD630DERM_23430).
(8) Succinate <=> Fumarate. Reaction R02164. No gene is listed for this step.
(9) Fumarate <=> (S)-Malate. (S)-Malate <=> Fumarate + H2O (R01082, EC 4.2.1.2). Catalysed by fumarate hydratase subunit alpha: fumA (CD630DERM_10030); fumarate hydratase subunit beta: fumB (CD630DERM_10040).
(10) (S)-Malate => Oxaloacetate. Reaction R00342 or R00361. No gene is listed for this step.

[Further reactions]
- Pyruvate => Oxaloacetate. ATP + Pyruvate + HCO3- <=> ADP + Orthophosphate + Oxaloacetate (R00344, EC 6.4.1.1). Catalysed by pyruvate carboxylase: pycA (CD630DERM_00210).

[Compounds on the reference map, across all species]
Pyruvate; Acetyl-CoA; 2-Oxoglutarate; Oxaloacetate; Succinate; Thiamin diphosphate; Phosphoenolpyruvate; Succinyl-CoA; Fumarate; (S)-Malate; Citrate; Isocitrate; cis-Aconitate; 2-(alpha-Hydroxyethyl)thiamine diphosphate; Oxalosuccinate; 3-Carboxy-1-hydroxypropyl-ThPP; Enzyme N6-(lipoyl)lysine; Enzyme N6-(dihydrolipoyl)lysine; [Dihydrolipoyllysine-residue succinyltransferase] S-succinyldihydrolipoyllysine; [Dihydrolipoyllysine-residue acetyltransferase] S-acetyldihydrolipoyllysine

Name of this pathway: Citrate cycle (TCA cycle) - Clostridioides difficile 630Derm
KEGG pathway pdf00020
Class: Metabolism > Carbohydrate metabolism

The citrate cycle (TCA cycle, Krebs cycle) is an important aerobic pathway for the final steps of the oxidation of carbohydrates and fatty acids. The cycle starts with acetyl-CoA, the activated form of acetate, derived from glycolysis and pyruvate oxidation for carbohydrates and from beta oxidation of fatty acids. The two-carbon acetyl group in acetyl-CoA is transferred to the four-carbon compound of oxaloacetate to form the six-carbon compound of citrate. In a series of reactions two carbons in citrate are oxidized to CO2 and the reaction pathway supplies NADH for use in the oxidative phosphorylation and other metabolic processes. The pathway also supplies important precursor metabolites including 2-oxoglutarate. At the end of the cycle the remaining four-carbon part is transformed back to oxaloacetate. According to the genome sequence data, many organisms seem to lack genes for the full cycle, but contain genes for specific segments.

[Modules complete in this genome]
- Pyruvate oxidation, pyruvate => acetyl-CoA (M00307)

[Related pathways]
- Glycolysis / Gluconeogenesis; Ascorbate and aldarate metabolism; Fatty acid biosynthesis; Fatty acid degradation; Oxidative phosphorylation; Arginine biosynthesis; Alanine, aspartate and glutamate metabolism; Valine, leucine and isoleucine degradation; Tyrosine metabolism; D-Amino acid metabolism; Glyoxylate and dicarboxylate metabolism
